Genome-scale model of Yarrowia lipolytica W29 (Wheeldon-Lab/iyali26_gem): Transport, nucleus
Organism: Yarrowia lipolytica
32 reactions.

1. 1D-myo-inositol 1,3,4,5,6-pentakisphosphate diffusion (R952)
   myo-inositol 1,3,4,5,6-pentakisphosphate [cytoplasm] <=> myo-inositol 1,3,4,5,6-pentakisphosphate [nucleus]

2. 2-oxoglutarate transport (R965)
   2-oxoglutarate [cytoplasm] <=> 2-oxoglutarate [nucleus]

3. acetate transport (R1000)
   acetate [cytoplasm] <=> acetate [nucleus]

4. acetyl-CoA transport (R1001)
   acetyl-CoA [cytoplasm] <=> acetyl-CoA [nucleus]

5. ADP transport (R1008)
   ADP [cytoplasm] <=> ADP [nucleus]

6. AMP transport (R1017)
   AMP [nucleus] <=> AMP [cytoplasm]

7. ATP diffusion (R1021)
   ATP [cytoplasm] <=> ATP [nucleus]

8. bicarbonate formation (R1025)
   H2O + CO2 <=> H+_p+1 + bicarbonate  (nucleus)

9. bicarbonate transport (R1028)
   bicarbonate [cytoplasm] <=> bicarbonate [nucleus]

10. H+ diffusion (R1161)
   H+_p+1 [cytoplasm] <=> H+_p+1 [nucleus]

11. CDP transport (R1033)
   CDP [cytoplasm] <=> CDP [nucleus]

12. CO2 transport (R1050)
   CO2 [nucleus] <=> CO2 [cytoplasm]

13. coenzyme A transport (R1055)
   CoA [cytoplasm] <=> CoA [nucleus]

14. dADP transport (R1076)
   dADP [cytoplasm] <=> dADP [nucleus]

15. dCDP transport (R1077)
   dCDP [cytoplasm] <=> dCDP [nucleus]

16. deamino-NAD+ diffusion (R1082)
   deamido-NAD(+) [cytoplasm] <=> deamido-NAD(+) [nucleus]

17. dGDP transport (R1093)
   dGDP [cytoplasm] <=> dGDP [nucleus]

18. dUDP diffusion (R1104)
   dUDP [cytoplasm] <=> dUDP [nucleus]

19. dUMP transport (R1105)
   dUMP [cytoplasm] <=> dUMP [nucleus]

20. GDP transport (R1136)
   GDP [cytoplasm] <=> GDP [nucleus]

21. hydrogen peroxide transport (R1171)
   hydrogen peroxide [cytoplasm] <=> hydrogen peroxide [nucleus]

22. inositol hexakisphosphate transport (R1177)
   myo-inositol hexakisphosphate [cytoplasm] <=> myo-inositol hexakisphosphate [nucleus]

23. L-glutamate transport (R1212)
   L-glutamate [cytoplasm] <=> L-glutamate [nucleus]

24. L-glutamine transport (R1214)
   L-glutamine [cytoplasm] <=> L-glutamine [nucleus]

25. nicotinamide diffusion (R1267)
   nicotinamide [cytoplasm] <=> nicotinamide [nucleus]

26. NMN transport (R1270)
   NMN [cytoplasm] <=> NMN [nucleus]

27. UMP transport (R1353)
   UMP [cytoplasm] <=> UMP [nucleus]

28. water diffusion (R1361)
   H2O [cytoplasm] <=> H2O [nucleus]

29. 1-phosphatidyl-1D-myo-inositol 4,5-bisphosphate transport, nucleus-cytoplasm (R1781)
   1-phosphatidyl-1D-myo-inositol 4,5-bisphosphate [nucleus] <=> 1-phosphatidyl-1D-myo-inositol 4,5-bisphosphate [cytoplasm]

30. diglyceride transport, nucleus-cytoplasm (R1782)
   diglyceride [nucleus] <=> diglyceride [cytoplasm]

31. S_Adenosyl_L_methionine transport (R2243)
   S Adenosyl L methionine [nucleus] <=> S Adenosyl L methionine [cytoplasm]

32. S_Adenosyl_L_homocysteine transport (R2245)
   S Adenosyl L homocysteine [nucleus] <=> S Adenosyl L homocysteine [cytoplasm]